# Cardiolipin Biosynthesis CL(i-13:0/i-18:0/a-17:0/a-15:0) (SMP0058895, PW059827)

Organism: Homo sapiens
Category: Disease

## Description
Cardiolipin (CL) is an important component of the inner mitochondrial membrane where it constitutes about 20% of the total lipid composition. It is essential for the optimal function of numerous enzymes that are involved in mitochondrial energy metabolism. (Wikipedia) Cardiolipin biosynthesis occurs mainly in the mitochondria, but there also exists an alternative synthesis route for CDP-diacylglycerol that takes place in the endoplasmic reticulum. This second route may supplement this pathway. All membrane-localized enzymes are coloured dark green in the image. First, dihydroxyacetone phosphate (or glycerone phosphate) from glycolysis is used by the cytosolic enzyme glycerol-3-phosphate dehydrogenase [NAD(+)] to synthesize sn-glycerol 3-phosphate. Second, the mitochondrial outer membrane enzyme glycerol-3-phosphate acyltransferase esterifies an acyl-group to the sn-1 position of sn-glycerol 3-phosphate to form 1-acyl-sn-glycerol 3-phosphate (lysophosphatidic acid or LPA). Third, the enzyme 1-acyl-sn-glycerol-3-phosphate acyltransferase converts LPA into phosphatidic acid (PA or 1,2-diacyl-sn-glycerol 3-phosphate) by esterifying an acyl-group to the sn-2 position of the glycerol backbone. PA is then transferred to the inner mitochondrial membrane to continue cardiolipin synthesis. Fourth, magnesium-dependent phosphatidate cytidylyltransferase catalyzes the conversion of PA into CDP-diacylglycerol. Fifth, CDP-diacylglycerol--glycerol-3-phosphate 3-phosphatidyltransferase synthesizes phosphatidylglycerophosphate (PGP). Sixth, phosphatidylglycerophosphatase and protein-tyrosine phosphatase dephosphorylates PGP to form phosphatidylglycerol (PG). Last, cardiolipin synthase catalyzes the synthesis of cardiolipin by transferring a phosphatidyl group from a second CDP-diacylglycerol to PG. It requires a divalent metal cation cofactor. Newly synthesized cardiolipins undergo remodeling, a process carried out by the enzyme tafazzin. A mutated tafazzin gene disrupts this post-synthetic remodeling and causes Barth syndrome (BTHS), an X-linked human disease (PMID: 16973164). BTHS patients seem to lack acyl specificity and consequently, many potential cardiolipin species can exist (PMID: 16226238).

## Proteins
Phosphatidate cytidylyltransferase 2 (CDS2, O95674); Cardiolipin synthase (CRLS1, Q9UJA2); CDP-diacylglycerol--glycerol-3-phosphate 3-phosphatidyltransferase, mitochondrial (PGS1, Q32NB8); Glycerol-3-phosphate acyltransferase 1, mitochondrial (GPAM, Q9HCL2); Glycerol-3-phosphate dehydrogenase [NAD(+)], cytoplasmic (GPD1, P21695); Phosphatidylglycerophosphatase and protein-tyrosine phosphatase 1 (PTPMT1, Q8WUK0); 1-acyl-sn-glycerol-3-phosphate acyltransferase epsilon (AGPAT5, Q9NUQ2)

## Metabolites
CDP-DG(a-17:0/a-15:0); CDP-DG(i-13:0/i-18:0); CL(i-13:0/i-18:0/a-17:0/a-15:0); Coenzyme A; Cytidine monophosphate; Cytidine triphosphate; Dihydroxyacetone phosphate; Glycerol 3-phosphate; Hydrogen Ion; Isooctadecanoyl-CoA; Isotridecanoyl-CoA; LPA(i-13:0/0:0); NAD; NADH; PA(i-13:0/i-18:0); PG(i-13:0/i-18:0); PGP(i-13:0/i-18:0); Phosphate; Pyrophosphate; Water

## Steps
1. NADH + Dihydroxyacetone phosphate + Hydrogen Ion => NAD + Glycerol 3-phosphate; enzyme: Glycerol-3-phosphate dehydrogenase [NAD(+)], cytoplasmic (GPD1)
2. Isotridecanoyl-CoA + Glycerol 3-phosphate => Coenzyme A + LPA(i-13:0/0:0); enzyme: Glycerol-3-phosphate acyltransferase 1, mitochondrial (GPAM)
3. LPA(i-13:0/0:0) + Isooctadecanoyl-CoA => Coenzyme A + PA(i-13:0/i-18:0); enzyme: 1-acyl-sn-glycerol-3-phosphate acyltransferase epsilon (AGPAT5)
4. Cytidine triphosphate + PA(i-13:0/i-18:0) => CDP-DG(i-13:0/i-18:0) + Pyrophosphate; enzyme: Phosphatidate cytidylyltransferase 2 (CDS2); EC 2.7.7.41
5. CDP-DG(i-13:0/i-18:0) + Glycerol 3-phosphate => Cytidine monophosphate + PGP(i-13:0/i-18:0); enzyme: CDP-diacylglycerol--glycerol-3-phosphate 3-phosphatidyltransferase, mitochondrial (PGS1); EC 2.7.8.5
6. PGP(i-13:0/i-18:0) + Water => PG(i-13:0/i-18:0) + Phosphate; enzyme: Phosphatidylglycerophosphatase and protein-tyrosine phosphatase 1 (PTPMT1)
7. PG(i-13:0/i-18:0) + CDP-DG(a-17:0/a-15:0) => Cytidine monophosphate + CL(i-13:0/i-18:0/a-17:0/a-15:0); enzyme: Cardiolipin synthase (CRLS1)

## Linked pathways
Glycolysis via Dihydroxyacetone phosphate

## References
PMID 16678169, PMID 21173190, PMID 22409430, PMID 18238778, PMID 16460752, PMID 24549054, PMID 7772607, PMID 14702039, PMID 17974005